m9-EX_glc__D_e10.0-EX_met__L_e8.33Context_Model (extrevaro/e-merlin): Nucleotide Salvage Pathway
Organism: Escherichia coli str. K-12 substr. MG1655
43 reactions and 23 genes.
The model file names no subsystems; reactions are grouped by the subsystem or pathway that their identifiers have in BiGG, VMH, KEGG or MetaCyc, so a group may be only a fragment of its pathway.

1. Adenylate kinase, EC 2.7.4.3
   AMP C10H12N5O7P + ATP C10H12N5O13P3 <-> 2 ADP C10H12N5O10P2  (cytosol)
   Genes: adk

2. Adenosine kinase, EC 2.7.1.20, 2.7.1.74
   Adenosine + ATP C10H12N5O13P3 -> ADP C10H12N5O10P2 + AMP C10H12N5O7P + H+  (cytosol)
   Genes: adk

3. Cytidylate kinase (CMP), EC 2.7.4.14, 2.7.4.25
   ATP C10H12N5O13P3 + CMP C9H12N3O8P <-> ADP C10H12N5O10P2 + CDP C9H12N3O11P2  (cytosol)
   Genes: cmk

4. Nucleoside-diphosphate kinase (ATP:CDP), EC 2.7.4.6
   ATP C10H12N5O13P3 + CDP C9H12N3O11P2 <-> ADP C10H12N5O10P2 + CTP C9H12N3O14P3  (cytosol)
   Genes: adk or ndk

5. Ribonucleoside-diphosphate reductase (CDP), EC 1.17.4.1
   CDP C9H12N3O11P2 + Reduced thioredoxin -> DCDP C9H12N3O10P2 + H2O + Oxidized thioredoxin  (cytosol)
   Genes: (nrdA and nrdB and trxC) or (nrdA and nrdB and trxA)

6. Cytidylate kinase (dCMP), EC 2.7.4.13, 2.7.4.14, 2.7.4.25
   ATP C10H12N5O13P3 + DCMP C9H12N3O7P <-> ADP C10H12N5O10P2 + DCDP C9H12N3O10P2  (cytosol)
   Genes: cmk

7. Nucleoside-diphosphate kinase (ATP:dCDP), EC 2.7.4.6
   ATP C10H12N5O13P3 + DCDP C9H12N3O10P2 <-> ADP C10H12N5O10P2 + DCTP C9H12N3O13P3  (cytosol)
   Genes: adk or ndk

8. Deoxyuridine kinase (ATP:Deoxyuridine), EC 2.7.1.145, 2.7.1.21
   ATP C10H12N5O13P3 + Deoxyuridine -> ADP C10H12N5O10P2 + DUMP C9H11N2O8P + H+  (cytosol)
   Genes: tdk

9. Thymidylate synthase, EC 2.1.1.45
   DUMP C9H11N2O8P + 5,10-Methylenetetrahydrofolate -> 7,8-Dihydrofolate + DTMP C10H13N2O8P  (cytosol)
   Genes: thyA

10. DTMP kinase, EC 2.7.4.12, 2.7.4.13, 2.7.4.9
   ATP C10H12N5O13P3 + DTMP C10H13N2O8P <-> ADP C10H12N5O10P2 + DTDP C10H13N2O11P2  (cytosol)
   Genes: tmk

11. Nucleoside-diphosphate kinase (ATP:dTDP), EC 2.7.4.6
   ATP C10H12N5O13P3 + DTDP C10H13N2O11P2 <-> ADP C10H12N5O10P2 + DTTP C10H13N2O14P3  (cytosol)
   Genes: adk or ndk

12. Guanine phosphoribosyltransferase, EC 2.4.2.22, 2.4.2.7, 2.4.2.8
   Guanine + 5-Phospho-alpha-D-ribose 1-diphosphate -> GMP C10H12N5O8P + Diphosphate  (cytosol)
   Genes: hpt or gpt

13. Guanylate kinase (GMP:ATP), EC 2.7.4.8
   ATP C10H12N5O13P3 + GMP C10H12N5O8P <-> ADP C10H12N5O10P2 + GDP C10H12N5O11P2  (cytosol)
   Genes: gmk

14. Hypoxanthine phosphoribosyltransferase (Hypoxanthine), EC 2.4.2.8
   Hypoxanthine + 5-Phospho-alpha-D-ribose 1-diphosphate -> IMP C10H11N4O8P + Diphosphate  (cytosol)
   Genes: hpt or gpt

15. Nicotinate-nucleotide adenylyltransferase, EC 2.7.7.1, 2.7.7.18
   ATP C10H12N5O13P3 + H+ + Nicotinate D-ribonucleotide <-> Deamino-NAD+ + Diphosphate  (cytosol)
   Genes: nadD

16. Nucleoside-diphosphate kinase (ATP:GDP), EC 2.7.4.6
   ATP C10H12N5O13P3 + GDP C10H12N5O11P2 <-> ADP C10H12N5O10P2 + GTP C10H12N5O14P3  (cytosol)
   Genes: adk or ndk

17. 5'-nucleotidase (XMP), EC 3.1.3.5
   H2O + Xanthosine 5'-phosphate -> Phosphate + Xanthosine  (periplasm)
   Genes: ushA or aphA

18. 5'-nucleotidase (IMP), EC 3.1.3.5, 3.1.3.99
   H2O + IMP C10H11N4O8P -> Inosine + Phosphate  (periplasm)
   Genes: ushA or aphA

19. 5'-nucleotidase (dIMP) (periplasm)
   DIMP C10H12N4O7P + H2O -> Deoxyinosine + Phosphate  (periplasm)
   Genes: ushA or aphA

20. 5'-nucleotidase (dUMP), EC 3.1.3.5, 3.1.3.89
   DUMP C9H11N2O8P + H2O -> Deoxyuridine + Phosphate  (periplasm)
   Genes: ushA or aphA

21. 5'-nucleotidase (UMP), EC 3.1.3.5
   H2O + UMP C9H11N2O9P -> Phosphate + Uridine  (periplasm)
   Genes: ushA or aphA

22. 5'-nucleotidase (dCMP), EC 3.1.3.5, 3.1.3.89
   DCMP C9H12N3O7P + H2O -> Deoxycytidine + Phosphate  (periplasm)
   Genes: ushA or aphA

23. 5'-nucleotidase (CMP), EC 3.1.3.5, 3.1.3.91
   CMP C9H12N3O8P + H2O -> Cytidine + Phosphate  (periplasm)
   Genes: ushA or aphA

24. 5'-nucleotidase (GMP), EC 3.1.3.5
   GMP C10H12N5O8P + H2O -> Guanosine + Phosphate  (periplasm)
   Genes: ushA or aphA

25. 5'-nucleotidase (dTMP), EC 3.1.3.35, 3.1.3.5, 3.1.3.89
   DTMP C10H13N2O8P + H2O -> Phosphate + Thymidine C10H14N2O5  (periplasm)
   Genes: ushA or aphA

26. 5'-nucleotidase (dAMP), EC 3.1.3.5, 3.1.3.89
   DAMP C10H12N5O6P + H2O -> Deoxyadenosine + Phosphate  (periplasm)
   Genes: ushA or aphA

27. 5'-nucleotidase (AMP), EC 3.1.3.5
   AMP C10H12N5O7P + H2O -> Adenosine + Phosphate  (periplasm)
   Genes: ushA or aphA

28. 5'-nucleotidase (dGMP), EC 3.1.3.5, 3.1.3.89
   DGMP C10H12N5O7P + H2O -> Deoxyguanosine + Phosphate  (periplasm)
   Genes: ushA or aphA

29. Nucleoside triphosphate pyrophosphorylase (gtp), EC 3.6.1.-, 3.6.1.8, 3.6.1.9
   GTP C10H12N5O14P3 + H2O -> GMP C10H12N5O8P + H+ + Diphosphate  (cytosol)
   Genes: mutT or mazG

30. Purine-nucleoside phosphorylase (Adenosine), EC 2.4.2.1
   Adenosine + Phosphate <-> Adenine + Alpha-D-Ribose 1-phosphate  (cytosol)
   Genes: deoD

31. Adenine phosphoribosyltransferase, EC 2.4.2.7, 2.4.2.8
   Adenine + 5-Phospho-alpha-D-ribose 1-diphosphate -> AMP C10H12N5O7P + Diphosphate  (cytosol)
   Genes: apt

32. Thymidine kinase (ATP:thymidine), EC 2.7.1.145, 2.7.1.21
   ATP C10H12N5O13P3 + Thymidine C10H14N2O5 -> ADP C10H12N5O10P2 + DTMP C10H13N2O8P + H+  (cytosol)
   Genes: tdk

33. Xanthine phosphoribosyltransferase, EC 2.4.2.22, 2.4.2.8
   5-Phospho-alpha-D-ribose 1-diphosphate + Xanthine -> Diphosphate + Xanthosine 5'-phosphate  (cytosol)
   Genes: gpt

34. UMP kinase, EC 2.7.4.14, 2.7.4.22, 2.7.4.4
   ATP C10H12N5O13P3 + UMP C9H11N2O9P <-> ADP C10H12N5O10P2 + UDP C9H11N2O12P2  (cytosol)
   Genes: pyrH or cmk

35. Nucleoside-diphosphate kinase (ATP:UDP), EC 2.7.4.6
   ATP C10H12N5O13P3 + UDP C9H11N2O12P2 <-> ADP C10H12N5O10P2 + UTP C9H11N2O15P3  (cytosol)
   Genes: adk or ndk

36. Ribonucleoside-diphosphate reductase (UDP), EC 1.17.4.1
   Reduced thioredoxin + UDP C9H11N2O12P2 -> DUDP C9H11N2O11P2 + H2O + Oxidized thioredoxin  (cytosol)
   Genes: (nrdA and nrdB and trxC) or (nrdA and nrdB and trxA)

37. Nucleoside-diphosphate kinase (ATP:dUDP), EC 2.7.4.6
   ATP C10H12N5O13P3 + DUDP C9H11N2O11P2 <-> ADP C10H12N5O10P2 + DUTP C9H11N2O14P3  (cytosol)
   Genes: adk or ndk

38. DUTP diphosphatase, EC 3.6.1.-, 3.6.1.23, 3.6.1.9
   DUTP C9H11N2O14P3 + H2O -> DUMP C9H11N2O8P + H+ + Diphosphate  (cytosol)
   Genes: nudI or dut

39. Ribonucleoside-diphosphate reductase (ADP), EC 1.17.4.1
   ADP C10H12N5O10P2 + Reduced thioredoxin -> DADP C10H12N5O9P2 + H2O + Oxidized thioredoxin  (cytosol)
   Genes: (nrdA and nrdB and trxC) or (nrdA and nrdB and trxA)

40. Nucleoside-diphosphate kinase (ATP:dADP), EC 2.7.4.6
   ATP C10H12N5O13P3 + DADP C10H12N5O9P2 <-> ADP C10H12N5O10P2 + DATP C10H12N5O12P3  (cytosol)
   Genes: adk or ndk

41. Ribonucleoside-diphosphate reductase (GDP), EC 1.17.4.1
   GDP C10H12N5O11P2 + Reduced thioredoxin -> DGDP C10H12N5O10P2 + H2O + Oxidized thioredoxin  (cytosol)
   Genes: (nrdA and nrdB and trxC) or (nrdA and nrdB and trxA)

42. Nucleoside-diphosphate kinase (ATP:dGDP), EC 2.7.4.6
   ATP C10H12N5O13P3 + DGDP C10H12N5O10P2 <-> ADP C10H12N5O10P2 + DGTP C10H12N5O13P3  (cytosol)
   Genes: adk or ndk

43. Nucleoside triphosphate pyrophosphorylase (dgtp), EC 3.6.1.-, 3.6.1.19, 3.6.1.9
   DGTP C10H12N5O13P3 + H2O -> DGMP C10H12N5O7P + H+ + Diphosphate  (cytosol)
   Genes: mutT or mazG